Membrane Lipid Metabolism in Hungatella hathewayi WAL 18680
Subsystem of EMBL GEMs Hungatella hathewayi WAL 18680, a genome-scale metabolic model of Hungatella hathewayi WAL 18680. It holds 6 reactions and 8 genes.
The model file names no subsystems; reactions are grouped by the subsystem or pathway that their identifiers have in BiGG, VMH, KEGG or MetaCyc, so a group may be only a fragment of its pathway.

1. Acetyl-CoA carboxylase (ACCOAC), EC 6.4.1.2
   Acetyl-CoA + ATP + Bicarbonate => ADP + H+ + Malonyl-CoA + Phosphate  (cytosol)
   Genes: WP_006783103.1 and WP_006783104.1 and WP_006783106.1

2. Malonyl-CoA-ACP transacylase (MCOATA), EC 2.3.1.86
   Acyl carrier protein + Malonyl-CoA <=> CoA + Malonyl-[acyl-carrier protein]  (cytosol)
   Genes: WP_006780384.1 and WP_006783109.1

3. Beta-ketoacyl-ACP synthase (KAS14), EC 2.3.1.86
   Acetyl-ACP + H+ + Malonyl-[acyl-carrier protein] => Acyl carrier protein + Acetoacetyl-ACP + CO2  (cytosol)
   Genes: WP_006783112.1 or WP_034860214.1

4. Acetyl-CoA ACP transacylase (ACOATA), EC 2.3.1.86
   Acyl carrier protein + Acetyl-CoA <=> Acetyl-ACP + CoA  (cytosol)
   Genes: WP_006783112.1 or (WP_006780384.1 and WP_006783112.1) or (WP_006783111.1 and WP_006783112.1)

5. Beta-ketoacyl-ACP synthase (2) (KAS15), EC 2.3.1.180
   Acetyl-CoA + H+ + Malonyl-[acyl-carrier protein] => Acetoacetyl-ACP + CO2 + CoA  (cytosol)
   Genes: WP_006783112.1

6. Malonyl-ACP decarboxylase (MACPD), EC 4.1.1.87
   H+ + Malonyl-[acyl-carrier protein] => Acetyl-ACP + CO2  (cytosol)
   Genes: WP_006783112.1